halo_metacycmodel_80 (Halo-GEM): pyrimidine deoxyribonucleotides de novo biosynthesis III
Organism: an organism that the file does not name
6 reactions and 5 genes.

1. dUDP kinase, EC 2.7.4.6
   ATP + dUDP -> ADP + dUTP  (system)
   Genes: g2611

2. dUTP diphosphatase;dUTP pyrophosphohydrolase;deoxyuridine 5'-triphosphate nucleotidohydrolase;deoxyuridine triphosphatase, EC 3.6.1.23, 3.6.1.9
   dUTP + H2O -> dUMP + diphosphate + H+  (system)
   Genes: g2441

3. thymidylate kinase;dTMP kinase, EC 2.7.4.12, 2.7.4.13, 2.7.4.9
   ATP + dTMP -> ADP + dTDP  (system)
   Genes: g0316

4. dTDP kinase, EC 2.7.4.6
   ATP + dTDP -> ADP + dTTP  (system)
   Genes: g1134 or g2611

5. CDP reductase, EC 1.17.4.1
   CDP + Red-Thioredoxin -> dCDP + Ox-Thioredoxin + H2O  (system)
   Genes: g2066

6. dCDP kinase, EC 2.7.4.6
   ATP + dCDP -> ADP + dCTP  (system)
   Genes: g1134 or g2611